One subsystem of No description (dengxiao01/model_contorl), a genome-scale metabolic model of Schizosaccharomyces pombe 972h-: 4 reactions and 3 genes.
The model file names no subsystems; reactions are grouped by the subsystem or pathway that their identifiers have in BiGG, VMH, KEGG or MetaCyc, so a group may be only a fragment of its pathway.

1. mnxr100482, EC 4.2.1.1
   CO2 + H2O <=> H(+) + hydrogencarbonate  (generic compartment 1)
   Genes: nce103

2. mnxr192001, EC 1.14.12.17
   NADH + 2 nitric oxide + 2 O2 <=> H(+) + 2 nitrate + NAD(+)  (generic compartment 1)
   Genes: yhb1

3. mnxr192003, EC 1.14.12.17
   2 nitric oxide + 2 O2 + NADPH <=> H(+) + NADP(+) + 2 nitrate  (generic compartment 1)
   Genes: yhb1

4. mnxr99615, EC 3.5.1.49
   formamide + H2O <=> formate + NH4(+)  (generic compartment 1)
   Genes: SPOM_SPAC869.04

Genes: nce103, yhb1, SPOM_SPAC869.04

Subsystem: Nitrogen metabolism